One subsystem of AGORA2 Enterococcus faecium E1007, a genome-scale metabolic model of Enterococcus faecium E1007, version 2.01: 3 reactions and 2 genes.

1. lacaldehyde reductase (S-propane-1,2-diol forming), EC 1.1.1.77
   H+ + (S)-lactaldehyde + NADH <-> (S)-propane-1,2-diol + NAD+  (cytosol)
   Genes: OGO_RS13300

2. tartronate semialdehyde reductase irreversible
   2-Hydroxy-3-oxopropanoate + H+ + NADH -> D-glycerate + NAD+  (cytosol)
   Genes: OGO_RS05770

3. tartronate semialdehyde reductase, NADP, EC 1.1.1.60
   2-Hydroxy-3-oxopropanoate + H+ + NADPH <-> D-glycerate + NADP+  (cytosol)
   Genes: OGO_RS05770

Genes: OGO_RS13300, OGO_RS05770

Subsystem: Glyoxylate and dicarboxylate metabolism